Pathway: Biosynthesis of siderophore group nonribosomal peptides - Brucella canis SVA13
KEGG pathway bcas01053
Organism: Brucella canis SVA13 (Prokaryotes > Bacteria > Alphaproteobacteria > Brucella)
Projected from a reference pathway through KEGG orthologs, so not all of it need apply to this organism.
Class: Metabolism > Metabolism of terpenoids and polyketides

Reactions:
  Isochorismate => (2S,3S)-2,3-Dihydro-2,3-dihydroxybenzoate. Isochorismate + H2O <=> (2S,3S)-2,3-Dihydro-2,3-dihydroxybenzoate + Pyruvate (R03037, EC 3.3.2.1). Catalysed by bifunctional isochorismate lyase / aryl carrier protein: DA85_10590.
  (2S,3S)-2,3-Dihydro-2,3-dihydroxybenzoate => 2,3-Dihydroxybenzoate. (2S,3S)-2,3-Dihydro-2,3-dihydroxybenzoate + NAD+ <=> 2,3-Dihydroxybenzoate + NADH + H+ (R01505, EC 1.3.1.28). Catalysed by 2,3-dihydro-2,3-dihydroxybenzoate dehydrogenase: DA85_10585.
  2,3-Dihydroxybenzoate => Enterochelin. 6 ATP + 3 2,3-Dihydroxybenzoate + 3 L-Serine <=> Enterochelin + 6 AMP + 6 Diphosphate (R07644, EC 6.3.2.14). Catalysed by bifunctional isochorismate lyase / aryl carrier protein: DA85_10590; enterobactin synthetase component D / holo-[acyl-carrier protein] synthase: DA85_10580; 2,3-dihydroxybenzoate---[aryl-carrier protein] ligase: entE (DA85_10595); L-serine---[L-seryl-carrier protein] ligase: DA85_10605.
